One subsystem of Path2Models BMID000000142381, a genome-scale metabolic model of Rhizobium tropici CIAT 899: 2 reactions and 2 genes.
The model assigns no subsystems; reactions are grouped by the KEGG pathway of their KEGG reaction, so a group may be only a fragment of its pathway. Arrows are two-way because the pipeline did not curate directions.

1. retinol:NAD+ oxidoreductase, EC 1.1.1.1, 1.1.1.105
   H(+) + NADH(2-) + retinal <-> all-trans-retinol + NAD(+)  (intracellular)
   Genes: RTCIAT899_CH09520 or RTCIAT899_PC05295

2. retinol: NADP+ oxidoreductase, EC 1.1.1.-, 1.1.1.105, 1.1.1.300
   H(+) + retinal + NADPH <-> all-trans-retinol + NADP(+)  (intracellular)
   Genes: RTCIAT899_CH09520 or RTCIAT899_PC05295

Subsystem: Retinol metabolism